One subsystem of C_acetobutylicum (DriesClose/Validation-PaRMMoSaHN), a genome-scale metabolic model of an organism or community that the file does not name: 12 reactions and 9 genes.

1. sucrose glucohydrolase, EC 3.2.1.26, 3.2.1.48
   H2O + Sucrose → D-Glucose + D-Fructose  (cytosol)
   Genes: BCPNCO_02360 or BCPNCO_05730 or BCPNCO_09155 or BCPNCO_09160 or BCPNCO_11540 or BCPNCO_14795

2. ATP:D-glucose 6-phosphotransferase, EC 2.7.1.1, 2.7.1.2
   D-Glucose + ATP → H+ + ADP + D-glucose-6-phosphate  (cytosol)
   Genes: BCPNCO_13295

3. D-glucose-6-phosphate aldose-ketose-isomerase, EC 5.3.1.9
   D-glucose-6-phosphate ⇌ D-fructose-6-phosphate  (cytosol)
   Genes: BCPNCO_13750

4. beta-D-Glucose 6-phosphate ketol-isomerase, EC 5.3.1.9
   beta-D-Glucose 6-phosphate ⇌ D-fructose-6-phosphate  (cytosol)
   Genes: BCPNCO_13750

5. alpha-D-Glucose 6-phosphate ketol-isomerase, EC 5.3.1.9
   D-glucose-6-phosphate ⇌ beta-D-Glucose 6-phosphate  (cytosol)
   Genes: BCPNCO_13750

6. ATP:D-fructose 6-phosphotransferase, EC 2.7.1.4
   ATP + D-Fructose → H+ + ADP + D-fructose-6-phosphate  (cytosol)
   Genes: BCPNCO_02355

7. ATP:D-fructose 6-phosphotransferase, EC 2.7.1.4
   ATP + D-Fructose → H+ + ADP + 6-O-phosphonato-beta-D-fructofuranose  (cytosol)
   Genes: BCPNCO_02355

8. alpha-D-Glucose 6-phosphate ketol-isomerase, EC 5.3.1.9
   6-O-phosphonato-alpha-D-glucopyranose ⇌ 6-O-phosphonato-beta-D-fructofuranose  (cytosol)
   Genes: BCPNCO_13750

9. ATP:beta-D-glucose 6-phosphotransferase, EC 2.7.1.1, 2.7.1.2
   beta-D-Glucose + ATP → H+ + ADP + beta-D-Glucose 6-phosphate  (cytosol)
   Genes: BCPNCO_13295

10. sucrose alpha-glucohydrolase, EC 3.2.1.26, 3.2.1.48
   H2O + Sucrose → ALPHA-D-GLUCOSE + FRUCTOSE  (cytosol)
   Genes: BCPNCO_02360 or BCPNCO_09155 or BCPNCO_09160

11. ATP:alpha-D-glucose 6-phosphotransferase, EC 2.7.1.1, 2.7.1.2
   ATP + ALPHA-D-GLUCOSE → H+ + ADP + 6-O-phosphonato-alpha-D-glucopyranose  (cytosol)
   Genes: BCPNCO_13295

12. ATP:D-fructose 6-phosphotransferase, EC 2.7.1.4
   ATP + FRUCTOSE → H+ + ADP + 6-O-phosphonato-beta-D-fructofuranose  (cytosol)
   Genes: BCPNCO_02355

Subsystem: sucrose degradation III (sucrose invertase)